Organism: Saccharomyces cerevisiae S288C
Source: YMDB

## Proteins
Probable 1-acyl-sn-glycerol-3-phosphate acyltransferase (SLC1, YDL052C, P33333); Glycerol-3-phosphate O-acyltransferase 1 (GPT1, YBL011W, P32784); Glycerol-3-phosphate O-acyltransferase 2 (GPT2, YKR067W, P36148); Lysophospholipid acyltransferase (ALE1, YOR175C, Q08548); CDP-diacylglycerol--glycerol-3-phosphate 3-phosphatidyltransferase (PGS1, YCL004W, P25578); Phosphatidate cytidylyltransferase (CDS1, YBR029C, P38221); Cardiolipin synthase (CRD1, YDL142C, Q07560); Lipase 5 (TGL5, YOR081C, Q12043); Lipase 4 (TGL4, YKR089C, P36165); Phosphatidylglycerophosphatase GEP4, mitochondrial (GEP4, YHR100C, P38812); Taz1p (N1NWI7); Cld1p (N1P9W4); Mitochondrial distribution and morphology protein 35 (MDM35, YKL053C-A, O60200); Mitochondrial distribution and morphology protein 10 (MDM10, YAL010C, P18409); Maintenance of mitochondrial morphology protein 1 (MMM1, YLL006W, P41800); Mitochondrial distribution and morphology protein 34 (MDM34, YGL219C, P53083); Phosphatidate cytidylyltransferase, mitochondrial (TAM41, YGR046W, P53230); Protein UPS1, mitochondrial (UPS1, YLR193C, Q05776); Lysophosphatidic acid:oleoyl-CoA acyltransferase 1 (LOA1, YPR139C, Q06508); Mitochondrial distribution and morphology protein 12 (MDM12, YOL009C, Q92328)

## Metabolites
Coenzyme A; Glycerol 3-phosphate; Pyrophosphate; LPA(16:0/0:0); Cytidine triphosphate; Palmityl-CoA; Dihydroxyacetone phosphate; Cytidine monophosphate; NADPH; NADP; hexadec-2-enoyl-CoA; palmitoyl-CoA; hydron; water; phosphate; PA(16:0/16:0); PA(16:0/16:1(9Z)); CL(16:0/16:0/16:0/20:0); 1-MLCL(0:0/16:0/16:0/20:0); 2-MLCL(16:0/16:0/20:0/0:0); CDP-DG(16:0/16:0); CDP-DG(16:0/20:0); PGP(16:0/16:0); PG(16:0/16:0); Glycerone phosphate

## Reactions of these enzymes among the pathway's metabolites
1. PA(16:0/16:0) + hydron + Cytidine triphosphate => Pyrophosphate + CDP-DG(16:0/16:0); enzyme: Phosphatidate cytidylyltransferase (CDS1), Phosphatidate cytidylyltransferase, mitochondrial (TAM41)
2. CDP-DG(16:0/16:0) + Glycerol 3-phosphate => PGP(16:0/16:0) + hydron + Cytidine monophosphate; enzyme: CDP-diacylglycerol--glycerol-3-phosphate 3-phosphatidyltransferase (PGS1)
3. PGP(16:0/16:0) + water => phosphate + PG(16:0/16:0); enzyme: Phosphatidylglycerophosphatase GEP4, mitochondrial (GEP4)
4. PA(16:0/16:0) + Hydrogen Ion + Cytidine triphosphate => Pyrophosphate + CDP-DG(16:0/20:0); enzyme: Phosphatidate cytidylyltransferase (CDS1), Phosphatidate cytidylyltransferase, mitochondrial (TAM41)
5. PG(16:0/16:0) + CDP-DG(16:0/20:0) => Cytidine monophosphate + Hydrogen Ion + CL(16:0/16:0/16:0/20:0); enzyme: Cardiolipin synthase (CRD1)
6. CL(16:0/16:0/16:0/20:0) => 1-MLCL(0:0/16:0/16:0/20:0); enzyme: Cld1p (N1P9W4)
7. 2-MLCL(16:0/16:0/20:0/0:0) => CL(16:0/16:0/16:0/20:0); enzyme: Taz1p (N1NWI7)

Pathway: Cardiolipin Biosynthesis CL(16:0/16:0/16:0/20:0) (PW012405)